Pathway: 2-Oxocarboxylic acid metabolism - Vibrio coralliilyticus OCN014
KEGG pathway vct01210
Organism: Vibrio coralliilyticus OCN014 (Prokaryotes > Bacteria > other Gammaproteobacteria > Vibrio)
Projected from a reference pathway through KEGG orthologs, so not all of it need apply to this organism.
Only part of this genome's gene assignments is listed here.
Class: Pathway map

2-Oxocarboxylic acids, also called 2-oxo acids and alpha-keto acids, are the most elementary set of metabolites that includes pyruvate (2-oxopropanoate), 2-oxobutanoate, oxaloacetate (2-oxosuccinate) and 2-oxoglutarate. This diagram illustrates the architecture of chain extension and modification reaction modules for 2-oxocarboxylic acids. The chain extension module RM001 is a tricarboxylic pathway where acetyl-CoA derived carbon is used to extend the chain length by one. The chain modification modules RM002 (including RM032) and RM033, together with a reductive amination step (RC00006 or RC00036), generate basic and branched-chain amino acids, respectively. The modification module RM030 is used in the biosynthesis of glucosinolates, a class of plant secondary metabolites, for conversion to oxime followed by addition of thio-glucose moiety. Furthermore, the chain extension from 2-oxoadipate to 2-oxosuberate is followed by coenzyme B biosynthesis in methonogenic archaea.

Citrate cycle, first carbon oxidation, oxaloacetate => 2-oxoglutarate (module M00010, complete in this genome)
1. Oxaloacetate + Acetyl-CoA => Citrate. Citrate + CoA <=> Acetyl-CoA + H2O + Oxaloacetate (R00351, EC 2.3.3.1, 2.3.3.5). Catalysed by citrate synthase: gltA (JV59_35520); 2-methylcitrate synthase: JV59_31860.
2. Citrate => Isocitrate. Citrate <=> cis-Aconitate + H2O (R01325, EC 4.2.1.3). Catalysed by aconitate hydratase 2 / 2-methylisocitrate dehydratase: JV59_01570. Then: Isocitrate <=> cis-Aconitate + H2O (R01900, EC 4.2.1.3). Catalysed by aconitate hydratase 2 / 2-methylisocitrate dehydratase: JV59_01570. Alternatively: Citrate <=> Isocitrate (R01324, EC 4.2.1.3). Catalysed by aconitate hydratase 2 / 2-methylisocitrate dehydratase: JV59_01570.
3. Isocitrate => 2-Oxoglutarate. Isocitrate + NADP+ <=> Oxalosuccinate + NADPH + H+ (R01899, EC 1.1.1.42). Catalysed by isocitrate dehydrogenase: JV59_28480. Then: Oxalosuccinate <=> 2-Oxoglutarate + CO2 (R00268, EC 1.1.1.42). Catalysed by isocitrate dehydrogenase: JV59_28480. Alternatively: Isocitrate + NADP+ <=> 2-Oxoglutarate + CO2 + NADPH + H+ (R00267, EC 1.1.1.42). Catalysed by isocitrate dehydrogenase: JV59_28480.

Ornithine biosynthesis, glutamate => ornithine (module M00028, complete in this genome)
1. L-Glutamate => N-Acetyl-L-glutamate. Acetyl-CoA + L-Glutamate <=> CoA + N-Acetyl-L-glutamate (R00259, EC 2.3.1.1). Catalysed by argininosuccinate lyase / amino-acid N-acetyltransferase: JV59_00025; amino-acid N-acetyltransferase: JV59_35975; N-acetylglutamate synthase: JV59_21950.
2. N-Acetyl-L-glutamate => N-Acetyl-L-glutamate 5-phosphate. ATP + N-Acetyl-L-glutamate <=> ADP + N-Acetyl-L-glutamate 5-phosphate (R02649, EC 2.7.2.8). Catalysed by acetylglutamate kinase: JV59_00015.
3. N-Acetyl-L-glutamate 5-phosphate => N-Acetyl-L-glutamate 5-semialdehyde. N-Acetyl-L-glutamate 5-semialdehyde + Orthophosphate + NADP+ <=> N-Acetyl-L-glutamate 5-phosphate + NADPH + H+ (R03443, EC 1.2.1.38). Catalysed by N-acetyl-gamma-glutamyl-phosphate reductase: JV59_00010.
4. N-Acetyl-L-glutamate 5-semialdehyde => N-Acetylornithine. N-Acetylornithine + 2-Oxoglutarate <=> N-Acetyl-L-glutamate 5-semialdehyde + L-Glutamate (R02283, EC 2.6.1.11). Catalysed by acetylornithine/N-succinyldiaminopimelate aminotransferase: JV59_38015.
5. N-Acetylornithine => L-Ornithine. N-Acetylornithine + H2O <=> Acetate + L-Ornithine (R00669, EC 3.5.1.16). Catalysed by acetylornithine deacetylase: JV59_00005.

Leucine biosynthesis, 2-oxoisovalerate => 2-oxoisocaproate (module M00432, complete in this genome)
1. 3-Methyl-2-oxobutanoic acid + Acetyl-CoA => alpha-Isopropylmalate. alpha-Isopropylmalate + CoA <=> Acetyl-CoA + 3-Methyl-2-oxobutanoic acid + H2O (R01213, EC 2.3.3.13). Catalysed by 2-isopropylmalate synthase: JV59_37090.
2. alpha-Isopropylmalate => (2R,3S)-3-Isopropylmalate. alpha-Isopropylmalate <=> 2-Isopropylmaleate + H2O (R03968, EC 4.2.1.33). Catalysed by 3-isopropylmalate/(R)-2-methylmalate dehydratase small subunit: leuD (JV59_37105). Then: (2R,3S)-3-Isopropylmalate <=> 2-Isopropylmaleate + H2O (R04001, EC 4.2.1.33). Catalysed by 3-isopropylmalate/(R)-2-methylmalate dehydratase small subunit: leuD.
3. (2R,3S)-3-Isopropylmalate => 4-Methyl-2-oxopentanoate. (2R,3S)-3-Isopropylmalate + NAD+ <=> (2S)-2-Isopropyl-3-oxosuccinate + NADH + H+ (R04426, EC 1.1.1.85). Catalysed by 3-isopropylmalate dehydrogenase: JV59_37095. Then: 4-Methyl-2-oxopentanoate + CO2 <=> (2S)-2-Isopropyl-3-oxosuccinate (R01652). Non-enzymatic.

Further reactions
Pyruvate => (S)-2-Acetolactate. (S)-2-Acetolactate + CO2 <=> 2 Pyruvate (R00226, EC 2.2.1.6). Catalysed by acetolactate synthase I/II/III large subunit: JV59_16530, JV59_39150; acetolactate synthase I/III small subunit: ilvH (JV59_37055).
3-Methyl-2-oxobutanoic acid <=> L-Valine. L-Valine + 2-Oxoglutarate <=> 3-Methyl-2-oxobutanoic acid + L-Glutamate (R01214, EC 2.6.1.42). Catalysed by branched-chain amino acid aminotransferase: JV59_39160.
2-Oxobutanoate => (S)-2-Aceto-2-hydroxybutanoate. Pyruvate + 2-Oxobutanoate <=> (S)-2-Aceto-2-hydroxybutanoate + CO2 (R08648, EC 2.2.1.6). Catalysed by acetolactate synthase I/II/III large subunit: JV59_16530, JV59_39150; acetolactate synthase I/III small subunit: ilvH.
(S)-3-Methyl-2-oxopentanoic acid <=> L-Isoleucine. L-Isoleucine + 2-Oxoglutarate <=> (S)-3-Methyl-2-oxopentanoic acid + L-Glutamate (R02199, EC 2.6.1.42). Catalysed by branched-chain amino acid aminotransferase: JV59_39160.
(R)-2-Methylmalate => 2-Methylmaleate. (R)-2-Methylmalate <=> 2-Methylmaleate + H2O (R03896, EC 4.2.1.35). Catalysed by 3-isopropylmalate/(R)-2-methylmalate dehydratase small subunit: leuD.
2-Methylmaleate => D-erythro-3-Methylmalate. 2-Methylmaleate + H2O <=> D-erythro-3-Methylmalate (R03898, EC 4.2.1.35). Catalysed by 3-isopropylmalate/(R)-2-methylmalate dehydratase small subunit: leuD.
D-erythro-3-Methylmalate => 2-Oxobutanoate. 2-Oxobutanoate + CO2 + NADH + H+ <=> D-erythro-3-Methylmalate + NAD+ (R00994, EC 1.1.1.85). Catalysed by 3-isopropylmalate dehydrogenase: JV59_37095.
L-Aspartate 4-semialdehyde => L-2,4-Diaminobutanoate. L-Glutamate + L-Aspartate 4-semialdehyde <=> 2-Oxoglutarate + L-2,4-Diaminobutanoate (R06977, EC 2.6.1.76). Catalysed by diaminobutyrate-2-oxoglutarate transaminase: JV59_25035, JV59_30250.
2-Oxoglutarate <=> L-Glutamate. L-Alanine + 2-Oxoglutarate <=> Pyruvate + L-Glutamate (R00258, EC 2.6.1.2). Catalysed by alanine-synthesizing transaminase: JV59_34350.
Links 2-Oxoglutarate + L-Phenylalanine and L-Glutamate + Phenylpyruvate. L-Phenylalanine + 2-Oxoglutarate <=> Phenylpyruvate + L-Glutamate (R00694, EC 2.6.1.1). Catalysed by aspartate aminotransferase: JV59_19520.
Links 2-Oxoglutarate + L-Tyrosine and L-Glutamate + 3-(4-Hydroxyphenyl)pyruvate. L-Tyrosine + 2-Oxoglutarate <=> 3-(4-Hydroxyphenyl)pyruvate + L-Glutamate (R00734, EC 2.6.1.1). Catalysed by aspartate aminotransferase: JV59_19520.
2-Oxoglutarate => Succinyl-CoA. 2-Oxoglutarate + CoA + NAD+ <=> Succinyl-CoA + CO2 + NADH + H+ (R08549, EC 1.2.1.105). Catalysed by 2-oxoglutarate dehydrogenase E1 component: JV59_35495; dihydrolipoyl dehydrogenase: JV59_00040, JV59_01485; 2-oxoglutarate dehydrogenase E2 component (dihydrolipoamide succinyltransferase): JV59_35490.
2-Oxoadipate => Glutaryl-CoA. 2-Oxoadipate + CoA + NAD+ <=> Glutaryl-CoA + CO2 + NADH + H+ (R01933, EC 1.2.1.-). Catalysed by dihydrolipoyl dehydrogenase: JV59_00040, JV59_01485; 2-oxoglutarate dehydrogenase E2 component (dihydrolipoamide succinyltransferase): JV59_35490.
Pyruvate => Acetyl-CoA. Pyruvate + CoA + NAD+ <=> Acetyl-CoA + CO2 + NADH + H+ (R00209, EC 1.2.1.104). Catalysed by pyruvate dehydrogenase E1 component: aceE (JV59_01475); dihydrolipoyl dehydrogenase: JV59_00040, JV59_01485; pyruvate dehydrogenase E2 component (dihydrolipoyllysine-residue acetyltransferase): aceF (JV59_01480).
(S)-2-Acetolactate => (R)-Acetoin. (S)-2-Acetolactate <=> (R)-Acetoin + CO2 (R02948, EC 4.1.1.5). Catalysed by acetolactate decarboxylase: JV59_25845.
3-Methyl-2-oxobutanoic acid => 2-Methylpropanoyl-CoA. 3-Methyl-2-oxobutanoic acid + CoA + NAD+ <=> 2-Methylpropanoyl-CoA + CO2 + NADH + H+ (R01210, EC 1.2.1.25). Catalysed by 2-oxoisovalerate dehydrogenase E1 component subunit alpha: JV59_18495; 2-oxoisovalerate dehydrogenase E1 component subunit beta: JV59_18490; dihydrolipoyl dehydrogenase: JV59_00040, JV59_01485; 2-oxoisovalerate dehydrogenase E2 component (dihydrolipoyl transacylase): JV59_18485.
2-Oxobutanoate <=> (S)-2-Aminobutanoate. (S)-2-Aminobutanoate + 2-Oxoglutarate <=> 2-Oxobutanoate + L-Glutamate (R10991, EC 2.6.1.42). Catalysed by branched-chain amino acid aminotransferase: JV59_39160.
(S)-3-Methyl-2-oxopentanoic acid => (S)-2-Methylbutanoyl-CoA. (S)-3-Methyl-2-oxopentanoic acid + CoA + NAD+ <=> (S)-2-Methylbutanoyl-CoA + CO2 + NADH + H+ (R03171, EC 1.2.1.25). Catalysed by 2-oxoisovalerate dehydrogenase E1 component subunit alpha: JV59_18495; 2-oxoisovalerate dehydrogenase E1 component subunit beta: JV59_18490; dihydrolipoyl dehydrogenase: JV59_00040, JV59_01485; 2-oxoisovalerate dehydrogenase E2 component (dihydrolipoyl transacylase): JV59_18485.
Oxaloacetate <=> L-Aspartate. L-Aspartate + 2-Oxoglutarate <=> Oxaloacetate + L-Glutamate (R00355, EC 2.6.1.1). Catalysed by aspartate aminotransferase: JV59_19520.
alpha-Isopropylmalate => (2R,3S)-3-Isopropylmalate. (2R,3S)-3-Isopropylmalate <=> alpha-Isopropylmalate (R10170, EC 4.2.1.33). Catalysed by 3-isopropylmalate/(R)-2-methylmalate dehydratase small subunit: leuD.
(2R,3S)-3-Isopropylmalate => 4-Methyl-2-oxopentanoate. (2R,3S)-3-Isopropylmalate + NAD+ <=> 4-Methyl-2-oxopentanoate + CO2 + NADH + H+ (R10052, EC 1.1.1.85). Catalysed by 3-isopropylmalate dehydrogenase: JV59_37095.
4-Methyl-2-oxopentanoate <=> L-Leucine. L-Leucine + 2-Oxoglutarate <=> 4-Methyl-2-oxopentanoate + L-Glutamate (R01090, EC 2.6.1.42). Catalysed by branched-chain amino acid aminotransferase: JV59_39160.
4-Methyl-2-oxopentanoate => 3-Methylbutanoyl-CoA. 4-Methyl-2-oxopentanoate + CoA + NAD+ <=> 3-Methylbutanoyl-CoA + CO2 + NADH + H+ (R01651, EC 1.2.1.25). Catalysed by 2-oxoisovalerate dehydrogenase E1 component subunit alpha: JV59_18495; 2-oxoisovalerate dehydrogenase E1 component subunit beta: JV59_18490; dihydrolipoyl dehydrogenase: JV59_00040, JV59_01485; 2-oxoisovalerate dehydrogenase E2 component (dihydrolipoyl transacylase): JV59_18485.
L-Alanine <=> Pyruvate. L-Alanine + Glyoxylate <=> Pyruvate + Glycine (R00369, EC 2.6.1.44). Catalysed by alanine-glyoxylate transaminase / serine-glyoxylate transaminase / serine-pyruvate transaminase: JV59_26275.
Links 2-Oxo-5-methylthiopentanoic acid and Homomethionine. 2-Oxo-5-methylthiopentanoic acid + L-Amino acid <=> Homomethionine + 2-Oxo acid (R08622, EC 2.6.1.-). Catalysed by branched-chain amino acid aminotransferase: JV59_39160.
Links 2-Oxo-6-methylthiohexanoic acid and Dihomomethionine. 2-Oxo-6-methylthiohexanoic acid + L-Amino acid <=> Dihomomethionine + 2-Oxo acid (R08626, EC 2.6.1.-). Catalysed by branched-chain amino acid aminotransferase: JV59_39160.

Modules complete in this genome
Valine/isoleucine biosynthesis, pyruvate => valine / 2-oxobutanoate => isoleucine (M00019)
Ornithine biosynthesis, glutamate => ornithine (M00028)
Citrate cycle, first carbon oxidation, oxaloacetate => 2-oxoglutarate (M00010)
Citrate cycle, second carbon oxidation, 2-oxoglutarate => oxaloacetate (M00011)
Leucine biosynthesis, 2-oxoisovalerate => 2-oxoisocaproate (M00432)
Pyruvate oxidation, pyruvate => acetyl-CoA (M00307)

Related pathways
Citrate cycle (TCA cycle); Arginine biosynthesis; Alanine, aspartate and glutamate metabolism; Glycine, serine and threonine metabolism; Cysteine and methionine metabolism; Valine, leucine and isoleucine biosynthesis; Lysine biosynthesis; Lysine degradation; Pyruvate metabolism; Propanoate metabolism; Methane metabolism
